A KEGG organism pathway
Organism: Salmonella enterica subsp. enterica serovar Gallinarum 287/91 (Prokaryotes > Bacteria > Enterobacteria > Salmonella) (part 1 of 2)
The steps and any description are KEGG's general ones. This genome's genes are matched to them by orthology.

## Reaction sequence 1
Step 1: beta-D-Glucose 6-phosphate <=> D-Glucono-1,5-lactone 6-phosphate. beta-D-Glucose 6-phosphate + NADP+ <=> D-Glucono-1,5-lactone 6-phosphate + NADPH + H+ (R02736, EC 1.1.1.363, 1.1.1.49). Catalysed by glucose-6-phosphate 1-dehydrogenase: zwf (SG1166). Alternatively: beta-D-Glucose 6-phosphate + NAD+ <=> D-Glucono-1,5-lactone 6-phosphate + NADH + H+ (R10907, EC 1.1.1.363). Catalysed by glucose-6-phosphate 1-dehydrogenase: zwf.
Step 2: D-Glucono-1,5-lactone 6-phosphate <=> 6-Phospho-D-gluconate. D-Glucono-1,5-lactone 6-phosphate + H2O <=> 6-Phospho-D-gluconate (R02035, EC 3.1.1.31). Catalysed by 6-phosphogluconolactonase: ybhE (SG0763).
Step 3: 6-Phospho-D-gluconate <=> D-Ribulose 5-phosphate. 6-Phospho-D-gluconate + NADP+ <=> D-Ribulose 5-phosphate + CO2 + NADPH + H+ (R01528, EC 1.1.1.44). Catalysed by 6-phosphogluconate dehydrogenase: gnd (SG2111). Alternatively: 6-Phospho-D-gluconate + NAD+ <=> D-Ribulose 5-phosphate + CO2 + NADH + H+ (R10221, EC 1.1.1.343). Catalysed by 6-phosphogluconate dehydrogenase: gnd.
Step 4: D-Ribulose 5-phosphate <=> D-Xylulose 5-phosphate (R01529, EC 5.1.3.1). Catalysed by ribulose-phosphate 3-epimerase: SG3340, rpe (SG3955).
Step 5: From the product of step 3: D-Ribulose 5-phosphate <=> D-Ribose 5-phosphate. D-Ribose 5-phosphate <=> D-Ribulose 5-phosphate (R01056, EC 5.3.1.6). Catalysed by ribose 5-phosphate isomerase A: rpiA (SG2958).
Step 6: D-Ribose 5-phosphate + D-Xylulose 5-phosphate <=> Sedoheptulose 7-phosphate + D-Glyceraldehyde 3-phosphate. Sedoheptulose 7-phosphate + D-Glyceraldehyde 3-phosphate <=> D-Ribose 5-phosphate + D-Xylulose 5-phosphate (R01641, EC 2.2.1.1). Catalysed by transketolase: SG2369, SG2370, tktB (SG2504), tktA (SG2971).
Step 7: Sedoheptulose 7-phosphate + D-Glyceraldehyde 3-phosphate <=> D-Erythrose 4-phosphate + D-Fructose 6-phosphate (R08575, EC 2.2.1.2). Catalysed by transaldolase: talB (SG0007), talA (SG2503).
Step 8: D-Erythrose 4-phosphate + D-Xylulose 5-phosphate <=> D-Fructose 6-phosphate + D-Glyceraldehyde 3-phosphate. D-Fructose 6-phosphate + D-Glyceraldehyde 3-phosphate <=> D-Erythrose 4-phosphate + D-Xylulose 5-phosphate (R01067, EC 2.2.1.1). Catalysed by transketolase: SG2369, SG2370, tktB, tktA.
Step 9: D-Fructose 6-phosphate <=> alpha-D-Glucose 6-phosphate. alpha-D-Glucose 6-phosphate <=> D-Fructose 6-phosphate (R13199, EC 5.3.1.9). Catalysed by glucose-6-phosphate isomerase: pgi (SG4063).
Step 10: alpha-D-Glucose 6-phosphate <=> beta-D-Glucose 6-phosphate (R02739, EC 5.1.3.15, 5.3.1.9). Catalysed by glucose-6-phosphate 1-epimerase: yeaD (SG1837); glucose-6-phosphate isomerase: pgi.

## Reaction sequence 2
Step 1: 3,4-Dihydroxyphenylacetate <=> 2-Hydroxy-5-carboxymethylmuconate semialdehyde. 3,4-Dihydroxyphenylacetate + Oxygen <=> 2-Hydroxy-5-carboxymethylmuconate semialdehyde (R03303, EC 1.13.11.15). Catalysed by 3,4-dihydroxyphenylacetate 2,3-dioxygenase: hpaD (SG0992).
Step 2: 2-Hydroxy-5-carboxymethylmuconate semialdehyde <=> 5-Carboxymethyl-2-hydroxymuconate. 2-Hydroxy-5-carboxymethylmuconate semialdehyde + NAD+ + H2O <=> 5-Carboxymethyl-2-hydroxymuconate + NADH + H+ (R04418, EC 1.2.1.60). Catalysed by 5-carboxymethyl-2-hydroxymuconic-semialdehyde dehydrogenase: hpaE (SG0991).
Step 3: 5-Carboxymethyl-2-hydroxymuconate <=> 5-Carboxy-2-oxohept-3-enedioate (R04379, EC 5.3.3.10). Catalysed by 5-carboxymethyl-2-hydroxymuconate isomerase: hpaF (SG0993).
Step 4: 5-Carboxy-2-oxohept-3-enedioate <=> 2-Hydroxyhepta-2,4-dienedioate. 5-Carboxy-2-oxohept-3-enedioate <=> 2-Hydroxyhepta-2,4-dienedioate + CO2 (R04380, EC 4.1.1.68). Catalysed by 5-oxopent-3-ene-1,2,5-tricarboxylate decarboxylase / 2-hydroxyhepta-2,4-diene-1,7-dioate isomerase: hpaG (SG0990).
Step 5: 2-Hydroxyhepta-2,4-dienedioate <=> 2-Oxohept-3-enedioate. 2-Oxohept-3-enedioate <=> 2-Hydroxyhepta-2,4-dienedioate (R04134, EC 5.3.3.-). Catalysed by 5-oxopent-3-ene-1,2,5-tricarboxylate decarboxylase / 2-hydroxyhepta-2,4-diene-1,7-dioate isomerase: hpaG.

## Reaction sequence 3
Step 1: Ascorbate <=> L-Ascorbate 6-phosphate. Protein N(pi)-phospho-L-histidine + Ascorbate <=> Protein histidine + L-Ascorbate 6-phosphate (R07671, EC 2.7.1.194). Catalysed by ascorbate PTS system EIIA or EIIAB component: SG2373, ptxA (SG4227); ascorbate PTS system EIIB component: putative phosphotransferase enzyme II (SG0865), SG2372, sgaB (SG4226); ascorbate PTS system EIIC component: possible transport protein (SG0864), putative membrane protein (SG2371), sgaT (SG4225).
Step 2: L-Ascorbate 6-phosphate <=> 3-Dehydro-L-gulonate 6-phosphate. L-Ascorbate 6-phosphate + H2O <=> 3-Dehydro-L-gulonate 6-phosphate (R07677, EC 3.1.1.-). Catalysed by L-ascorbate 6-phosphate lactonase: yjfR (SG4224).
Step 3: 3-Dehydro-L-gulonate 6-phosphate <=> L-Xylulose 5-phosphate. 3-Dehydro-L-gulonate 6-phosphate + H+ <=> L-Xylulose 5-phosphate + CO2 (R07125, EC 4.1.1.85). Catalysed by 3-dehydro-L-gulonate-6-phosphate decarboxylase: sgbH (SG3755), sgaH (SG4228).
Step 4: L-Xylulose 5-phosphate <=> L-Ribulose 5-phosphate. L-Ribulose 5-phosphate <=> L-Xylulose 5-phosphate (R03244, EC 5.1.3.22). Catalysed by L-ribulose-5-phosphate 3-epimerase: sgbU (SG3754), sgaU (SG4229).
Step 5: L-Ribulose 5-phosphate <=> D-Xylulose 5-phosphate (R05850, EC 5.1.3.4). Catalysed by L-ribulose-5-phosphate 4-epimerase: araD (SG0102), sgbE (SG3753), sgaE (SG4230).

## Reaction sequence 4 (genes listed for only part of it)
Step 1: Oxaloacetate + Propanoyl-CoA <=> 2-Methylcitrate. 2-Methylcitrate + CoA <=> Propanoyl-CoA + Oxaloacetate + H2O (R00931, EC 2.3.3.5). Catalysed by 2-methylcitrate synthase: prpC (SG0381).
Step 2: 2-Methylcitrate <=> 2-Methyl-trans-aconitate. Reaction R11263. No gene is listed for this step.
Step 3: 2-Methyl-trans-aconitate <=> (Z)-But-2-ene-1,2,3-tricarboxylate. Reaction R11264. No gene is listed for this step.
Alternative to steps 2-3: 2-Methylcitrate <=> (Z)-But-2-ene-1,2,3-tricarboxylate. 2-Methylcitrate <=> (Z)-But-2-ene-1,2,3-tricarboxylate + H2O (R04424, EC 4.2.1.79). Catalysed by 2-methylcitrate dehydratase: prpD (SG0382).
Step 4: (Z)-But-2-ene-1,2,3-tricarboxylate <=> (2S,3R)-3-Hydroxybutane-1,2,3-tricarboxylate. (2S,3R)-3-Hydroxybutane-1,2,3-tricarboxylate <=> (Z)-But-2-ene-1,2,3-tricarboxylate + H2O (R04425, EC 4.2.1.99). Catalysed by aconitate hydratase 2 / 2-methylisocitrate dehydratase: acnB (SG0160); aconitate hydratase A / 2-methylisocitrate dehydratase: acnA (SG1402).
Step 5: (2S,3R)-3-Hydroxybutane-1,2,3-tricarboxylate <=> Succinate. (2S,3R)-3-Hydroxybutane-1,2,3-tricarboxylate <=> Pyruvate + Succinate (R00409, EC 4.1.3.30). Catalysed by isocitrate/methylisocitrate lyase: aceA (SG4044); methylisocitrate lyase: prpB (SG0380).
Step 6: Succinate <=> Fumarate. Quinone + Succinate <=> Hydroquinone + Fumarate (R02164, EC 1.3.5.1). Catalysed by succinate dehydrogenase flavoprotein subunit: sdhA (SG0717); succinate dehydrogenase iron-sulfur subunit: sdhB (SG0718); succinate dehydrogenase cytochrome b subunit: sdhC (SG0715); succinate dehydrogenase membrane anchor subunit: sdhD (SG0716); succinate dehydrogenase flavoprotein subunit: frdA (SG4186); succinate dehydrogenase iron-sulfur subunit: frdB (SG4185); succinate dehydrogenase subunit C: frdC (SG4184); succinate dehydrogenase subunit D: frdD (SG4183).
Step 7: Fumarate <=> (S)-Malate. (S)-Malate <=> Fumarate + H2O (R01082, EC 4.2.1.2). Catalysed by fumarate hydratase D: orf70 (SG1728); fumarate hydratase, class I: fumA (SG1650); fumarate hydratase subunit alpha: SG0740; fumarate hydratase subunit beta: SG0739; fumarate hydratase, class II: fumC (SG1648).
Step 8: (S)-Malate <=> Oxaloacetate. (S)-Malate + NAD+ <=> Oxaloacetate + NADH + H+ (R00342, EC 1.1.1.37). Catalysed by malate dehydrogenase: mdh (SG3249).

## Reaction sequence 5
Step 1: beta-D-Glucose 6-phosphate <=> D-Glucono-1,5-lactone 6-phosphate. Reaction R02736 (zwf), as in step 1 of reaction sequence 1.
Step 2: D-Glucono-1,5-lactone 6-phosphate <=> 6-Phospho-D-gluconate. Reaction R02035 (ybhE), as in step 2 of reaction sequence 1.
Step 3: 6-Phospho-D-gluconate <=> 2-Dehydro-3-deoxy-6-phospho-D-gluconate. 6-Phospho-D-gluconate <=> 2-Dehydro-3-deoxy-6-phospho-D-gluconate + H2O (R02036, EC 4.2.1.12). Catalysed by phosphogluconate dehydratase: edd (SG1167).
Step 4: 2-Dehydro-3-deoxy-6-phospho-D-gluconate <=> D-Glyceraldehyde 3-phosphate + Pyruvate (R05605, EC 4.1.2.14). Catalysed by 2-dehydro-3-deoxyphosphogluconate aldolase / (4S)-4-hydroxy-2-oxoglutarate aldolase: eda (SG1168); 2-dehydro-3-deoxy-phosphogluconate aldolase: SG3661.

## Reaction sequence 6
Step 1: Sulfate <=> Adenylyl sulfate. ATP + Sulfate <=> Diphosphate + Adenylyl sulfate (R00529, EC 2.7.7.4). Catalysed by sulfate adenylyltransferase subunit 1: cysN (SG2837); sulfate adenylyltransferase subunit 2: cysD (SG2838).
Step 2: Adenylyl sulfate <=> 3'-Phosphoadenylyl sulfate. ATP + Adenylyl sulfate <=> ADP + 3'-Phosphoadenylyl sulfate (R00509, EC 2.7.1.25). Catalysed by adenylylsulfate kinase: cysC (SG2836).
Step 3: 3'-Phosphoadenylyl sulfate <=> Sulfite. Thioredoxin + 3'-Phosphoadenylyl sulfate <=> Thioredoxin disulfide + Sulfite + Adenosine 3',5'-bisphosphate (R02021, EC 1.8.4.8). Catalysed by phosphoadenosine phosphosulfate reductase: cysH (SG2849).
Step 4: Sulfite <=> Hydrogen sulfide. Hydrogen sulfide + 3 NADP+ + 3 H2O <=> Sulfite + 3 NADPH + 3 H+ (R00858, EC 1.8.1.2). Catalysed by sulfite reductase (NADPH) flavoprotein alpha-component: cysJ (SG2851); sulfite reductase (NADPH) hemoprotein beta-component: cysI (SG2850); anaerobic sulfite reductase subunit C: asrC (SG2586); anaerobic sulfite reductase subunit B: asrB (SG2585).

## Reaction sequence 7
Step 1: Nitrate => Nitrite. Nitrite + Acceptor + H2O <=> Nitrate + Reduced acceptor (R00798, EC 1.7.99.-). Catalysed by nitrate reductase / nitrite oxidoreductase, alpha subunit: narG (SG1353), narZ (SG1550); nitrate reductase / nitrite oxidoreductase, beta subunit: narH (SG1354), narY (SG1549); nitrate reductase gamma subunit: narI (SG1356), narV (SG1547); nitrate reductase (cytochrome): napA (SG2287); nitrate reductase (cytochrome), electron transfer subunit: napB (SG2284). Alternatively: Nitrate + Hydroquinone <=> Nitrite + Quinone + H2O (R09497, EC 1.7.5.1). Catalysed by nitrate reductase / nitrite oxidoreductase, alpha subunit: narG, narZ; nitrate reductase / nitrite oxidoreductase, beta subunit: narH, narY; nitrate reductase gamma subunit: narI, narV. Alternatively: 2 Ferrocytochrome + Nitrate <=> 2 Ferricytochrome + Nitrite + H2O (R03071, EC 1.9.6.1). Catalysed by nitrate reductase (cytochrome): napA.
Step 2: Nitrite <=> Ammonia. Ammonia + 3 NAD+ + 2 H2O <=> Nitrite + 3 NADH + 3 H+ (R00787, EC 1.7.1.15). Catalysed by nitrite reductase (NADH) large subunit: nirB (SG3965); nitrite reductase (NADH) small subunit: nirD (SG3964). Alternatively: Ammonia + 2 H2O + 6 Ferricytochrome c <=> Nitrite + 6 Ferrocytochrome c + 6 H+ (R05712, EC 1.7.2.2). Catalysed by nitrite reductase (cytochrome c-552): nrfA (SG4121).

## Reaction sequence 8
Step 1: Acetyl-CoA <=> Acetyl phosphate. Acetyl-CoA + Orthophosphate <=> CoA + Acetyl phosphate (R00230, EC 2.3.1.8). Catalysed by phosphate acetyltransferase: pta (SG2367).
Step 2: Acetyl phosphate <=> Acetate. ATP + Acetate <=> ADP + Acetyl phosphate (R00315, EC 2.7.2.1). Catalysed by acetate kinase: ackA (SG2366).

## Reaction sequence 9 (genes listed for only part of it)
Step 1: CO2 + D-Ribulose 1,5-bisphosphate <=> 3-Phospho-D-glycerate. Reaction R00024. No gene is listed for this step.
Step 2: 3-Phospho-D-glycerate <=> 3-Phospho-D-glyceroyl phosphate. ATP + 3-Phospho-D-glycerate <=> ADP + 3-Phospho-D-glyceroyl phosphate (R01512, EC 2.7.2.3). Catalysed by phosphoglycerate kinase: pgk (SG2964).
Step 3: 3-Phospho-D-glyceroyl phosphate <=> D-Glyceraldehyde 3-phosphate. D-Glyceraldehyde 3-phosphate + Orthophosphate + NAD+ <=> 3-Phospho-D-glyceroyl phosphate + NADH + H+ (R01061, EC 1.2.1.12). Catalysed by glyceraldehyde 3-phosphate dehydrogenase (phosphorylating): gapA (SG1836).
Step 4: D-Glyceraldehyde 3-phosphate <=> Glycerone phosphate (R01015, EC 5.3.1.1). Catalysed by triosephosphate isomerase (TIM): tpiA (SG3339).
Step 5: D-Glyceraldehyde 3-phosphate + Glycerone phosphate <=> D-Fructose 1,6-bisphosphate. D-Fructose 1,6-bisphosphate <=> Glycerone phosphate + D-Glyceraldehyde 3-phosphate (R01068, EC 4.1.2.13). Catalysed by fructose-bisphosphate aldolase, class II: fba (SG2963); fructose-bisphosphate aldolase, class I: fbaB (SG2174).
Step 6: D-Fructose 1,6-bisphosphate <=> D-Fructose 6-phosphate. D-Fructose 1,6-bisphosphate + H2O <=> D-Fructose 6-phosphate + Orthophosphate (R00762, EC 3.1.3.11). Catalysed by fructose-1,6-bisphosphatase II: glpX (SG3335); fructose-1,6-bisphosphatase I: fbp (SG4260).
Step 7: D-Fructose 6-phosphate + D-Glyceraldehyde 3-phosphate <=> D-Erythrose 4-phosphate + D-Xylulose 5-phosphate. Reaction R01067 (SG2369, SG2370, tktB, tktA), as in step 8 of reaction sequence 1.
Step 8: D-Erythrose 4-phosphate + Glycerone phosphate <=> Sedoheptulose 1,7-bisphosphate. Sedoheptulose 1,7-bisphosphate <=> Glycerone phosphate + D-Erythrose 4-phosphate (R01829, EC 4.1.2.13). Catalysed by fructose-bisphosphate aldolase, class II: fba; fructose-bisphosphate aldolase, class I: fbaB.
Step 9: From the product of step 7: D-Erythrose 4-phosphate + D-Fructose 6-phosphate <=> Sedoheptulose 7-phosphate + D-Glyceraldehyde 3-phosphate. Reaction R08575 (talB, talA), as in step 7 of reaction sequence 1.
Step 10: From the product of step 8: Sedoheptulose 1,7-bisphosphate <=> Sedoheptulose 7-phosphate. Reaction R01845. No gene is listed for this step.
Step 11: Sedoheptulose 7-phosphate + D-Glyceraldehyde 3-phosphate <=> D-Ribose 5-phosphate + D-Xylulose 5-phosphate. Reaction R01641 (SG2369, SG2370, tktB, tktA), as in step 6 of reaction sequence 1.
Step 12: D-Ribose 5-phosphate <=> D-Ribulose 5-phosphate. Reaction R01056 (rpiA), as in step 5 of reaction sequence 1.
Step 13: From the product of step 11: D-Xylulose 5-phosphate <=> D-Ribulose 5-phosphate. Reaction R01529 (SG3340, rpe), as in step 4 of reaction sequence 1.
Step 14: D-Ribulose 5-phosphate <=> D-Ribulose 1,5-bisphosphate. Reaction R01523. No gene is listed for this step.

## Reaction sequence 10 (genes listed for only part of it)
Step 1: Acetyl-CoA <=> Pyruvate. Reaction R01196. No gene is listed for this step.
Step 2: Pyruvate <=> Phosphoenolpyruvate. ATP + Pyruvate + H2O <=> AMP + Phosphoenolpyruvate + Orthophosphate (R00199, EC 2.7.9.2). Catalysed by pyruvate, water dikinase: pps (SG1767).
Step 3: Phosphoenolpyruvate <=> Oxaloacetate. Orthophosphate + Oxaloacetate <=> H2O + Phosphoenolpyruvate + CO2 (R00345, EC 4.1.1.31). Catalysed by phosphoenolpyruvate carboxylase: ppc (SG3296).
Step 4: Oxaloacetate <=> (S)-Malate. Reaction R00342 (mdh), as in step 8 of reaction sequence 4.
Step 5: (S)-Malate <=> Fumarate. Reaction R01082 (orf70, fumA, SG0740, SG0739, fumC), as in step 7 of reaction sequence 4.
Step 6: Fumarate <=> Succinate. Reaction R02164 (sdhA, sdhB, sdhC, sdhD, frdA, frdB, frdC, frdD), as in step 6 of reaction sequence 4.
Step 7: Succinate <=> Succinyl-CoA. ATP + Succinate + CoA <=> ADP + Orthophosphate + Succinyl-CoA (R00405, EC 6.2.1.5). Catalysed by succinyl-CoA synthetase alpha subunit: sucD (SG0722); succinyl-CoA synthetase beta subunit: sucC (SG0721).
Step 8: Succinyl-CoA <=> Succinate semialdehyde. Reaction R09280. No gene is listed for this step.
Step 9: Succinate semialdehyde <=> 4-Hydroxybutanoic acid. Reaction R09281. No gene is listed for this step.
Step 10: 4-Hydroxybutanoic acid <=> 4-Hydroxybutyryl-CoA. Reaction R09279. No gene is listed for this step.
Step 11: 4-Hydroxybutyryl-CoA <=> Crotonoyl-CoA. Reaction R10782. No gene is listed for this step.
Step 12: Crotonoyl-CoA <=> (S)-3-Hydroxybutanoyl-CoA. (S)-3-Hydroxybutanoyl-CoA <=> Crotonoyl-CoA + H2O (R03026, EC 4.2.1.17). Catalysed by 3-hydroxyacyl-CoA dehydrogenase / enoyl-CoA hydratase / 3-hydroxybutyryl-CoA epimerase: yfcX (SG2418); 3-hydroxyacyl-CoA dehydrogenase / enoyl-CoA hydratase / 3-hydroxybutyryl-CoA epimerase / enoyl-CoA isomerase: fadB (SG3469).
Step 13: (S)-3-Hydroxybutanoyl-CoA <=> Acetoacetyl-CoA. (S)-3-Hydroxybutanoyl-CoA + NAD+ <=> Acetoacetyl-CoA + NADH + H+ (R01975, EC 1.1.1.35). Catalysed by 3-hydroxyacyl-CoA dehydrogenase / enoyl-CoA hydratase / 3-hydroxybutyryl-CoA epimerase: yfcX; 3-hydroxyacyl-CoA dehydrogenase / enoyl-CoA hydratase / 3-hydroxybutyryl-CoA epimerase / enoyl-CoA isomerase: fadB.
Step 14: Acetoacetyl-CoA <=> Acetyl-CoA. 2 Acetyl-CoA <=> CoA + Acetoacetyl-CoA (R00238, EC 2.3.1.16, 2.3.1.9). Catalysed by acetyl-CoA C-acetyltransferase: yqeF (SG2928); acetyl-CoA acyltransferase: yfcY (SG2419), fadA (SG3470).

## Reaction sequence 11 (genes listed for only part of it)
Step 1: Acetyl-CoA <=> Pyruvate. Reaction R01196 or R10866. No gene is listed for this step.
Step 2: Pyruvate <=> Phosphoenolpyruvate. Reaction R00199 (pps), as in step 2 of reaction sequence 10.
Step 3: Phosphoenolpyruvate <=> Oxaloacetate. Reaction R00345 (ppc), as in step 3 of reaction sequence 10.
Step 4: Oxaloacetate <=> (S)-Malate. Reaction R00342 (mdh), as in step 8 of reaction sequence 4.
Step 5: (S)-Malate <=> Fumarate. Reaction R01082 (orf70, fumA, SG0740, SG0739, fumC), as in step 7 of reaction sequence 4.
Step 6: Fumarate <=> Succinate. Reaction R02164 (sdhA, sdhB, sdhC, sdhD, frdA, frdB, frdC, frdD), as in step 6 of reaction sequence 4.
Step 7: Succinate <=> Succinyl-CoA. Reaction R00405 (sucD, sucC), as in step 7 of reaction sequence 10.
Step 8: Succinyl-CoA <=> 2-Oxoglutarate. Reaction R01197. No gene is listed for this step.
Step 9: 2-Oxoglutarate <=> Isocitrate. Isocitrate + NADP+ <=> 2-Oxoglutarate + CO2 + NADPH + H+ (R00267, EC 1.1.1.42). Catalysed by isocitrate dehydrogenase: icdA (SG1883).
Step 10: Isocitrate <=> cis-Aconitate. Isocitrate <=> cis-Aconitate + H2O (R01900, EC 4.2.1.3). Catalysed by aconitate hydratase: acnA; aconitate hydratase 2 / 2-methylisocitrate dehydratase: acnB.
Step 11: cis-Aconitate <=> Citrate. Citrate <=> cis-Aconitate + H2O (R01325, EC 4.2.1.3). Catalysed by aconitate hydratase: acnA; aconitate hydratase 2 / 2-methylisocitrate dehydratase: acnB.
Step 12: Citrate <=> (3S)-Citryl-CoA. Reaction R01322. No gene is listed for this step.
Step 13: (3S)-Citryl-CoA <=> Oxaloacetate + Acetyl-CoA. Reaction R00354. No gene is listed for this step.

## Reaction sequence 12 (genes listed for only part of it)
Step 1: L-Lysine <=> Cadaverine. L-Lysine <=> Cadaverine + CO2 (R00462, EC 4.1.1.18). Catalysed by lysine decarboxylase: ldcC (SG0238), cadA (SG2596).
Step 2: Cadaverine <=> 5-Aminopentanal. Cadaverine + 2-Oxoglutarate <=> 5-Aminopentanal + L-Glutamate (R12214, EC 2.6.1.82). Catalysed by putrescine aminotransferase: oat (SG3114).
Step 3: 5-Aminopentanal <=> 5-Aminopentanoate. 5-Aminopentanal + NAD+ + H2O <=> 5-Aminopentanoate + NADH + H+ (R12215, EC 1.2.1.19). Catalysed by aminobutyraldehyde dehydrogenase: ydcW (SG1526).
Step 4: 5-Aminopentanoate <=> 5-Oxopentanoate. 5-Aminopentanoate + 2-Oxoglutarate <=> 5-Oxopentanoate + L-Glutamate (R02274, EC 2.6.1.48). Catalysed by 4-aminobutyrate aminotransferase / (S)-3-amino-2-methylpropionate transaminase / 5-aminovalerate transaminase: gabT (SG2698).
Step 5: 5-Oxopentanoate <=> Glutarate. 5-Oxopentanoate + NAD+ + H2O <=> Glutarate + NADH + H+ (R02401, EC 1.2.1.20). Catalysed by succinate-semialdehyde dehydrogenase / glutarate-semialdehyde dehydrogenase: gabD (SG2697).
Step 6: Glutarate + 2-Oxoglutarate <=> (S)-2-Hydroxyglutarate + Succinate. Glutarate + 2-Oxoglutarate + Oxygen <=> (S)-2-Hydroxyglutarate + Succinate + CO2 (R12216, EC 1.14.11.64). Catalysed by glutarate dioxygenase: SG2694.
Step 7: (S)-2-Hydroxyglutarate <=> 2-Oxoglutarate. Reaction R12217. No gene is listed for this step.

## Reaction sequence 13 (genes listed for only part of it)
Step 1: D-Galacturonate <=> D-Tagaturonate (R01983, EC 5.3.1.12). Catalysed by glucuronate isomerase: SG3031.
Step 2: D-Tagaturonate <=> D-Altronate. Reaction R02555. No gene is listed for this step.
Step 3: D-Altronate <=> 2-Dehydro-3-deoxy-D-gluconate. D-Altronate <=> 2-Dehydro-3-deoxy-D-gluconate + H2O (R01540, EC 4.2.1.7). Catalysed by altronate dehydratase small subunit: SG0653; altronate dehydratase large subunit: SG0654.
Step 4: 2-Dehydro-3-deoxy-D-gluconate <=> 2-Dehydro-3-deoxy-6-phospho-D-gluconate. ATP + 2-Dehydro-3-deoxy-D-gluconate <=> ADP + 2-Dehydro-3-deoxy-6-phospho-D-gluconate (R01541, EC 2.7.1.45). Catalysed by 2-dehydro-3-deoxygluconokinase: kdgK (SG3824).
Step 5: 2-Dehydro-3-deoxy-6-phospho-D-gluconate <=> Pyruvate + D-Glyceraldehyde 3-phosphate. Reaction R05605 (eda, SG3661), as in step 4 of reaction sequence 5.

## Further reactions
Acetyl-CoA <=> Malonyl-CoA. ATP + Acetyl-CoA + HCO3- <=> ADP + Orthophosphate + Malonyl-CoA (R00742, EC 6.4.1.2). Catalysed by acetyl-CoA carboxylase, biotin carboxylase subunit: accC (SG3271); acetyl-CoA carboxylase carboxyl transferase subunit alpha: accA (SG0236); acetyl-CoA carboxylase carboxyl transferase subunit beta: accD (SG2396); acetyl-CoA carboxylase biotin carboxyl carrier protein: accB (SG3270).
3-Hydroxypropionyl-CoA <=> Propenoyl-CoA. 3-Hydroxypropionyl-CoA <=> Propenoyl-CoA + H2O (R03045, EC 4.2.1.17). Catalysed by 3-hydroxyacyl-CoA dehydrogenase / enoyl-CoA hydratase / 3-hydroxybutyryl-CoA epimerase: yfcX; 3-hydroxyacyl-CoA dehydrogenase / enoyl-CoA hydratase / 3-hydroxybutyryl-CoA epimerase / enoyl-CoA isomerase: fadB.
Propenoyl-CoA <=> Propanoyl-CoA. Propanoyl-CoA + NADP+ <=> Propenoyl-CoA + NADPH + H+ (R00919, EC 1.3.1.-). Catalysed by acrylyl-CoA reductase (NADPH): yhdH (SG3267).
Acetaldehyde <=> Acetyl-CoA. Acetaldehyde + CoA + NAD+ <=> Acetyl-CoA + NADH + H+ (R00228, EC 1.2.1.10). Catalysed by aldehyde dehydrogenase: eutE (SG2494); acetaldehyde dehydrogenase / alcohol dehydrogenase: adhE (SG1367).
Oxaloacetate + Acetyl-CoA <=> Citrate. Citrate + CoA <=> Acetyl-CoA + H2O + Oxaloacetate (R00351, EC 2.3.3.1, 2.3.3.5). Catalysed by citrate synthase: gltA (SG0713); 2-methylcitrate synthase: prpC.
Isocitrate <=> Oxalosuccinate. Isocitrate + NADP+ <=> Oxalosuccinate + NADPH + H+ (R01899, EC 1.1.1.42). Catalysed by isocitrate dehydrogenase: icdA.
Oxalosuccinate <=> 2-Oxoglutarate. Oxalosuccinate <=> 2-Oxoglutarate + CO2 (R00268, EC 1.1.1.42). Catalysed by isocitrate dehydrogenase: icdA.
2-Oxoglutarate <=> L-Glutamate. L-Glutamate + NADP+ + H2O <=> 2-Oxoglutarate + Ammonia + NADPH + H+ (R00248, EC 1.4.1.13, 1.4.1.3). Catalysed by glutamate dehydrogenase (NAD(P)+): SG1321; glutamate synthase (NADPH) large chain: gltB (SG3220); glutamate synthase (NADPH) small chain: gltD (SG3221).
L-Lysine <=> D-Lysine (R00460, EC 5.1.1.10). Catalysed by amino-acid racemase: ygeA (SG2924).
2-Oxoadipate <=> (R)-2-Hydroxyglutarate. 2-Oxoadipate + Oxygen <=> (R)-2-Hydroxyglutarate + CO2 (R13011, EC 1.13.11.93). Catalysed by 2-oxoadipate dioxygenase/decarboxylase: SG1495.
(R)-2-Hydroxyglutarate <=> 2-Oxoglutarate (R13036, EC 1.1.-.-). Catalysed by (R)-2-hydroxyglutarate dehydrogenase: ydiJ (SG1752).
Glycine <=> L-Serine. 5,10-Methylenetetrahydrofolate + Glycine + H2O <=> Tetrahydrofolate + L-Serine (R00945, EC 2.1.2.1). Catalysed by glycine hydroxymethyltransferase: glyA (SG2592), SG3314.
Hydroxypyruvate <=> D-Glycerate. D-Glycerate + NAD+ <=> Hydroxypyruvate + NADH + H+ (R01388, EC 1.1.1.81). Catalysed by glyoxylate/hydroxypyruvate/2-ketogluconate reductase: yiaE (SG3787); glyoxylate/hydroxypyruvate reductase: ycdW (SG1987).
D-Glycerate <=> 2-Phospho-D-glycerate. D-Glycerate + ATP <=> 2-Phospho-D-glycerate + ADP (R08572, EC 2.7.1.165). Catalysed by glycerate 2-kinase: glxK (SG0537), SG2522, garK (SG3143).
2-Phospho-D-glycerate <=> Phosphoenolpyruvate. 2-Phospho-D-glycerate <=> Phosphoenolpyruvate + H2O (R00658, EC 4.2.1.11). Catalysed by enolase 1/2/3: eno (SG2856).
5-Carboxy-2-pentenoyl-CoA <=> (3S)-3-Hydroxyadipyl-CoA. 5-Carboxy-2-pentenoyl-CoA + H2O <=> (3S)-3-Hydroxyadipyl-CoA (R06942, EC 4.2.1.17). Catalysed by 3-hydroxyacyl-CoA dehydrogenase / enoyl-CoA hydratase / 3-hydroxybutyryl-CoA epimerase: yfcX; 3-hydroxyacyl-CoA dehydrogenase / enoyl-CoA hydratase / 3-hydroxybutyryl-CoA epimerase / enoyl-CoA isomerase: fadB.
(3S)-3-Hydroxyadipyl-CoA <=> 3-Oxoadipyl-CoA. (3S)-3-Hydroxyadipyl-CoA + NAD+ <=> 3-Oxoadipyl-CoA + NADH + H+ (R06941, EC 1.1.1.35). Catalysed by 3-hydroxyacyl-CoA dehydrogenase / enoyl-CoA hydratase / 3-hydroxybutyryl-CoA epimerase: yfcX; 3-hydroxyacyl-CoA dehydrogenase / enoyl-CoA hydratase / 3-hydroxybutyryl-CoA epimerase / enoyl-CoA isomerase: fadB.
3-Oxoadipyl-CoA <=> Succinyl-CoA. Succinyl-CoA + Acetyl-CoA <=> CoA + 3-Oxoadipyl-CoA (R00829, EC 2.3.1.16). Catalysed by acetyl-CoA acyltransferase: yfcY, fadA.
Acetate <=> Acetyl-CoA. ATP + Acetate + CoA <=> AMP + Diphosphate + Acetyl-CoA (R00235, EC 6.2.1.1). Catalysed by acetyl-CoA synthetase: acs (SG4119).
CO2 <=> Formate. CO2 + Hydrogen <=> Formate (R12754, EC 1.17.98.5). Catalysed by formate dehydrogenase (hydrogenase) / hydrogen-dependent carbon dioxide reductase: fdhF (SG4130).
10-Formyltetrahydrofolate <=> 5,10-Methenyltetrahydrofolate. 5,10-Methenyltetrahydrofolate + H2O <=> 10-Formyltetrahydrofolate + H+ (R01655, EC 3.5.4.9). Catalysed by methylenetetrahydrofolate dehydrogenase (NADP+) / methenyltetrahydrofolate cyclohydrolase: folD (SG0554).
5,10-Methenyltetrahydrofolate <=> 5,10-Methylenetetrahydrofolate. 5,10-Methylenetetrahydrofolate + NADP+ <=> 5,10-Methenyltetrahydrofolate + NADPH (R01220, EC 1.5.1.5). Catalysed by methylenetetrahydrofolate dehydrogenase (NADP+) / methenyltetrahydrofolate cyclohydrolase: folD.
5,10-Methylenetetrahydrofolate <=> 5-Methyltetrahydrofolate. 5-Methyltetrahydrofolate + NAD+ <=> 5,10-Methylenetetrahydrofolate + NADH + H+ (R07168, EC 1.5.1.54). Catalysed by methylenetetrahydrofolate reductase (NADH): metF (SG3311).
(2R)-3-Sulfolactate <=> 3-Sulfopyruvate. (2R)-3-Sulfolactate + NAD+ <=> 3-Sulfopyruvate + NADH + H+ (R07136, EC 1.1.1.37). Catalysed by malate dehydrogenase: mdh.
D-Galactonate <=> 2-Dehydro-3-deoxy-D-galactonate. D-Galactonate <=> 2-Dehydro-3-deoxy-D-galactonate + H2O (R03033, EC 4.2.1.6). Catalysed by galactonate dehydratase: SG2300, dgoA (SG3604).
L-Aspartate <=> 4-Phospho-L-aspartate. ATP + L-Aspartate <=> ADP + 4-Phospho-L-aspartate (R00480, EC 2.7.2.4). Catalysed by aspartate kinase: lysC (SG4062); bifunctional aspartokinase / homoserine dehydrogenase 1: thrA (SG0002); bifunctional aspartokinase / homoserine dehydrogenase 2: metL (SG3319).
4-Phospho-L-aspartate <=> L-Aspartate 4-semialdehyde. L-Aspartate 4-semialdehyde + Orthophosphate + NADP+ <=> 4-Phospho-L-aspartate + NADPH + H+ (R02291, EC 1.2.1.11). Catalysed by aspartate-semialdehyde dehydrogenase: asd (SG3897).
D-Fructose 6-phosphate <=> D-Fructose 1,6-bisphosphate. ATP + D-Fructose 6-phosphate <=> ADP + D-Fructose 1,6-bisphosphate (R00756, EC 2.7.1.11). Catalysed by 6-phosphofructokinase 1: pfkA (SG3359); 6-phosphofructokinase 2: pfkB (SG1790).
Oxaloacetate <=> Phosphoenolpyruvate. ATP + Oxaloacetate <=> ADP + Phosphoenolpyruvate + CO2 (R00341, EC 4.1.1.49). Catalysed by phosphoenolpyruvate carboxykinase (ATP): pckA (SG3938).
(S)-Malate <=> Pyruvate + CO2. (S)-Malate + NADP+ <=> Pyruvate + CO2 + NADPH + H+ (R00216, EC 1.1.1.40). Catalysed by malate dehydrogenase (oxaloacetate-decarboxylating)(NADP+): maeB (SG2502).
Acetaldehyde <=> Acetate. Acetaldehyde + NADP+ + H2O <=> Acetate + NADPH + H+ (R00711, EC 1.2.1.-). Catalysed by aldehyde dehydrogenase: aldB (SG3750).
Ethylene glycol <=> Glycolaldehyde. Ethylene glycol + NAD+ <=> Glycolaldehyde + NADH + H+ (R01781, EC 1.1.1.77). Catalysed by lactaldehyde reductase: fucO (SG2883).
Glycolate <=> Glyoxylate. Glycolate + NADP+ <=> Glyoxylate + NADPH + H+ (R00465, EC 1.1.1.79). Catalysed by glyoxylate/hydroxypyruvate/2-ketogluconate reductase: yiaE; glyoxylate/hydroxypyruvate reductase: ycdW.
(S)-Malate <=> Glyoxylate. (S)-Malate + CoA <=> Acetyl-CoA + H2O + Glyoxylate (R00472, EC 2.3.3.9). Catalysed by malate synthase: aceB (SG4043).
Pyruvate <=> Phosphoenolpyruvate. ATP + Pyruvate <=> ADP + Phosphoenolpyruvate (R00200, EC 2.7.1.40). Catalysed by pyruvate kinase: pykA (SG1164), pykF (SG1739).
Phosphonoacetaldehyde <=> Acetaldehyde. Phosphonoacetaldehyde + H2O <=> Acetaldehyde + Orthophosphate (R00747, EC 3.11.1.1). Catalysed by phosphonoacetaldehyde hydrolase: phnX (SG0443).
Pyruvate <=> Acetyl-CoA. Pyruvate + CoA + NAD+ <=> Acetyl-CoA + CO2 + NADH + H+ (R00209, EC 1.2.1.104). Catalysed by pyruvate dehydrogenase E1 component: aceE (SG0154); dihydrolipoyl dehydrogenase: lpdA (SG0156); pyruvate dehydrogenase E2 component (dihydrolipoyllysine-residue acetyltransferase): aceF (SG0155).
Pyruvate <=> Acetyl-CoA. Acetyl-CoA + Formate <=> CoA + Pyruvate (R00212, EC 2.3.1.54). Catalysed by formate C-acetyltransferase: pflB (SG0915), tdcE (SG3138).
Pyruvate + Succinate semialdehyde <=> 2,4-Dihydroxyhept-2-enedioate. Succinate semialdehyde + Pyruvate <=> 2,4-Dihydroxyhept-2-enedioate (R01647, EC 4.1.2.52). Catalysed by 4-hydroxy-2-oxoheptanedioate aldolase: hpaI (SG0995).
Succinate semialdehyde <=> Succinate. Succinate semialdehyde + NAD+ + H2O <=> Succinate + NADH + H+ (R00713, EC 1.2.1.16, 1.2.1.24). Catalysed by succinate-semialdehyde dehydrogenase / glutarate-semialdehyde dehydrogenase: gabD; succinate-semialdehyde dehydrogenase: yneI (SG1595).
Succinate semialdehyde <=> Succinate. Succinate semialdehyde + NADP+ + H2O <=> Succinate + NADPH + H+ (R00714, EC 1.2.1.16, 1.2.1.79). Catalysed by succinate-semialdehyde dehydrogenase / glutarate-semialdehyde dehydrogenase: gabD; succinate-semialdehyde dehydrogenase: yneI.
L-Glutamate <=> L-Glutamine. 2 L-Glutamate + NADP+ <=> L-Glutamine + 2-Oxoglutarate + NADPH + H+ (R00114, EC 1.4.1.13). Catalysed by glutamate synthase (NADPH) large chain: gltB; glutamate synthase (NADPH) small chain: gltD.

The pathway described above: Microbial metabolism in diverse environments - Salmonella enterica subsp. enterica serovar Gallinarum 287/91
KEGG pathway seg01120
Class: Pathway map
